AGORA2 Lactobacillus plantarum subsp plantarum NC8: Pyrimidine synthesis
Organism: Lactobacillus plantarum subsp plantarum NC8
22 reactions and 20 genes.
Reactions are grouped by the subsystem they have in other AGORA2 strains.

reaction | equation | compartment | EC | gene rule | PMID
Carbamoyl-Phosphate Synthase (Glutamine-Hydrolysing) | 2 ATP + L-glutamine + Water + Bicarbonate -> 2 ADP + Carbamoyl phosphate + L-glutamate + 2 proton + hydrogenphosphate | cytoplasm | 6.3.5.5 | 1036177.3.1056_1.peg or 1036177.3.1057_4.peg or 1036177.3.2101_4.peg or 1036177.3.2102_1.peg or 1036177.3.2844_1.peg or 1036177.3.2845_4.peg | -
aspartate carbamoyltransferase | L-aspartate + Carbamoyl phosphate -> N-Carbamoyl-L-aspartate + proton + hydrogenphosphate | cytoplasm | 2.1.3.2 | 1036177.3.2847_5.peg | -
Dihydroorotase | (S)-dihydroorotate + Water <-> N-Carbamoyl-L-aspartate + proton | cytoplasm | 3.5.2.3 | 1036177.3.2846_6.peg | -
CTP Synthase (Glutamine) | ATP + L-glutamine + Water + UTP -> ADP + CTP + L-glutamate + 2 proton + hydrogenphosphate | cytoplasm | 6.3.4.2 | 1036177.3.1030_19.peg | -
Fumarate dependent DHORD | (S)-dihydroorotate + Fumarate -> Orotate + Succinate | cytoplasm | 1.3.98.1 | 1036177.3.2843_9.peg | -
Orotidine-5-phosphate pyrophosphate phosphoribosyltransferase | Orotate + 5-Phospho-alpha-D-ribose 1-diphosphate -> Orotidine 5-phosphate + Diphosphate | cytoplasm | 2.4.2.10 | 1036177.3.2841_13.peg | -
Orotidine-5-Phosphate Decarboxylase | proton + Orotidine 5-phosphate -> Carbon dioxide + UMP | cytoplasm | 4.1.1.23 | 1036177.3.2842_14.peg | -
Uridine Kinase (ATP:Uridine) | ATP + Uridine -> ADP + proton + UMP | cytoplasm | 2.7.1.213, 2.7.1.48 | NC8_RS09345 or udk [WP_003640313.1] | -
cytidine kinase (dCTP:Cytidine) | Cytidine + dCTP -> CMP + dCDP + proton | cytoplasm | 2.7.1.48 | NC8_RS09345 | -
cytidine kinase (dUTP:Cytidine) | Cytidine + dUTP -> CMP + dUDP + proton | cytoplasm | 2.7.1.48 | NC8_RS09345 | -
cytidine kinase (dATP:Cytidine) | Cytidine + dATP -> CMP + dADP + proton | cytoplasm | 2.7.1.48 | NC8_RS09345 | -
cytidine kinase (dGTP:Cytidine) | Cytidine + dGTP -> CMP + dGDP + proton | cytoplasm | 2.7.1.48 | NC8_RS09345 | -
cytidine kinase (dTTP:Cytidine) | Cytidine + dTTP -> CMP + dTDP + proton | cytoplasm | 2.7.1.48 | NC8_RS09345 | -
uridine kinase (GTP:Uridine) | GTP + Uridine -> GDP + proton + UMP | cytoplasm | 2.7.1.48 | NC8_RS09345 or udk [WP_003640313.1] | -
uridine kinase (ITP:Uridine) | ITP(3-) + Uridine -> proton + IDP(3-) + UMP | cytoplasm | 2.7.1.48 | NC8_RS09345 or udk [WP_003640313.1] | -
uridine kinase (UTP:Uridine) | Uridine + UTP -> proton + UDP + UMP | cytoplasm | 2.7.1.48 | NC8_RS09345 | -
uridine kinase (dCTP:Uridine) | dCTP + Uridine -> dCDP + proton + UMP | cytoplasm | 2.7.1.48 | NC8_RS09345 | -
uridine kinase (dUTP:Uridine) | dUTP + Uridine -> dUDP + proton + UMP | cytoplasm | 2.7.1.48 | NC8_RS09345 | -
uridine kinase (dATP:Uridine) | dATP + Uridine -> dADP + proton + UMP | cytoplasm | 2.7.1.48 | NC8_RS09345 | -
uridine kinase (dGTP:Uridine) | dGTP + Uridine -> dGDP + proton + UMP | cytoplasm | 2.7.1.48 | NC8_RS09345 | -
uridine kinase (dTTP:Uridine) | dTTP + Uridine -> dTDP + proton + UMP | cytoplasm | 2.7.1.48 | NC8_RS09345 | -
yUMP synthetase | alpha-D-Ribose 5-phosphate + uracil <-> Water + Pseudouridine 5-phosphate | cytoplasm | 4.2.1.70 | (NC8_RS11245 and NC8_RS07430) or (NC8_RS08490 and unknown genes and NC8_RS10255 and (NC8_RS10685 or C7M33_RS14265 [WP_003640595.1]) and unknown gene) | -